Cardiolipin Biosynthesis CL(18:1(9Z)/20:3(11Z,14Z,17Z)/18:1(9Z)/18:2(9Z,12Z)) (SMP0215400, PW217093)

Organism: Homo sapiens
Category: Metabolite Pathway / Metabolic

Description:
Cardiolipin (CL) is an important component of the inner mitochondrial membrane where it constitutes about 20% of the total lipid composition. It is essential for the optimal function of numerous enzymes that are involved in mitochondrial energy metabolism (Wikipedia). Cardiolipin biosynthesis occurs mainly in the mitochondria, but there also exists an alternative synthesis route for CDP-diacylglycerol that takes place in the endoplasmic reticulum. This second route may supplement this pathway. All membrane-localized enzymes are coloured dark green in the image. First, dihydroxyacetone phosphate (or glycerone phosphate) from glycolysis is used by the cytosolic enzyme glycerol-3-phosphate dehydrogenase [NAD(+)] to synthesize sn-glycerol 3-phosphate. Second, the mitochondrial outer membrane enzyme glycerol-3-phosphate acyltransferase esterifies an acyl-group to the sn-1 position of sn-glycerol 3-phosphate to form 1-acyl-sn-glycerol 3-phosphate (lysophosphatidic acid or LPA). Third, the enzyme 1-acyl-sn-glycerol-3-phosphate acyltransferase converts LPA into phosphatidic acid (PA or 1,2-diacyl-sn-glycerol 3-phosphate) by esterifying an acyl-group to the sn-2 position of the glycerol backbone. PA is then transferred to the inner mitochondrial membrane to continue cardiolipin synthesis. Fourth, magnesium-dependent phosphatidate cytidylyltransferase catalyzes the conversion of PA into CDP-diacylglycerol. Fifth, CDP-diacylglycerol--glycerol-3-phosphate 3-phosphatidyltransferase synthesizes phosphatidylglycerophosphate (PGP). Sixth, phosphatidylglycerophosphatase and protein-tyrosine phosphatase dephosphorylates PGP to form phosphatidylglycerol (PG). Last, cardiolipin synthase catalyzes the synthesis of cardiolipin by transferring a phosphatidyl group from a second CDP-diacylglycerol to PG. It requires a divalent metal cation cofactor.

Reactions among these elements:
1. Dihydroxyacetone phosphate + NADH => Glycerol 3-phosphate + NAD; enzyme: Glycerol-3-phosphate dehydrogenase [NAD(+)], cytoplasmic (GPD1)
2. Oleoyl-CoA + Glycerol 3-phosphate => Coenzyme A + LysoPA(18:1(9Z)/0:0); enzyme: Glycerol-3-phosphate acyltransferase (GPAM), glycerol-3-phosphate acyltransferase

Proteins:
Glycerol-3-phosphate dehydrogenase [NAD(+)], cytoplasmic (GPD1, P21695); 1-Acyl-sn-glycerol-3-phosphate acyltransferase epsilon (AGPAT5, Q9NUQ2); Phosphatidate cytidylyltransferase 2 (CDS2, O95674); CDP-diacylglycerol--glycerol-3-phosphate 3-phosphatidyltransferase, mitochondrial (PGS1, Q32NB8); Phosphatidylglycerophosphatase and protein-tyrosine phosphatase 1 (PTPMT1, Q8WUK0); Cardiolipin synthase (CRLS1, Q9UJA2); Glycerol-3-phosphate acyltransferase

Genes in the diagram:
GPAM

Metabolites:
CDP-DG(18:1(9Z)/18:2(9Z,12Z)); Coenzyme A; Cytidine monophosphate; Cytidine triphosphate; Dihydroxyacetone phosphate; Eicosatrienoyl-CoA; Glycerol 3-phosphate; Hydrogen Ion; LysoPA(18:1(9Z)/0:0); NAD; NADH; Oleoyl-CoA; PG(16:0/16:0); Phosphate; Pyrophosphate; Water

References:
PMID 16678169, PMID 21173190, PMID 22409430, PMID 18238778, PMID 24549054, PMID 7772607, PMID 14702039, PMID 17974005